One subsystem of B_wexlerae (DriesClose/Validation-PaRMMoSaHN), a genome-scale metabolic model of an organism or community that the file does not name: 23 reactions and 7 genes.

- H2O + CO2 + Phosphoenolpyruvate -> Phosphate + H+ + Oxaloacetate in the cytosol. phosphate:oxaloacetate carboxy-lyase (adding phosphate;phosphoenolpyruvate-forming) (EC 4.1.1.31), no gene assigned.
- H2O + Acetyl-CoA + Oxaloacetate -> H+ + CoA + Citrate in the cytosol. acetyl-CoA:oxaloacetate C-acetyltransferase (thioester-hydrolysing) (EC 2.3.3.3, 2.3.3.16, 2.3.3.1, 4.1.3.7), encoded by KMAKEL_18010.
- Citrate <-> Isocitrate in the cytosol. citrate hydroxymutase (EC 4.2.1.3, 4.2.1.4), encoded by KMAKEL_11535.
- NADP + Isocitrate -> CO2 + 2-Oxoglutarate + NADPH in the cytosol. Isocitrate:NADP+ oxidoreductase (decarboxylating) (EC 1.1.1.42), encoded by KMAKEL_16150.
- NADP + Isocitrate <-> H+ + NADPH + Oxalosuccinate in the cytosol. Isocitrate:NADP+ oxidoreductase (decarboxylating) (EC 1.1.1.42), encoded by KMAKEL_16150.
- H+ + Oxalosuccinate -> CO2 + 2-Oxoglutarate in the cytosol. oxalosuccinate carboxy-lyase (2-oxoglutarate-forming) (EC 1.1.1.42), encoded by KMAKEL_16150.
- NADP + D-threo-Isocitric acid <-> H+ + NADPH + Oxalosuccinate in the cytosol. Isocitrate:NADP+ oxidoreductase (EC 1.1.1.42), encoded by KMAKEL_16150.
- NADP + D-erythro-Isocitric acid <-> H+ + NADPH + Oxalosuccinate in the cytosol. Isocitrate:NADP+ oxidoreductase (EC 1.1.1.42), encoded by KMAKEL_16150.
- Isocitrate <-> H2O + cis-Aconitate in the cytosol. isocitrate hydro-lyase (cis-aconitate-forming) (EC 4.2.1.3, 4.2.1.4), encoded by KMAKEL_11535.
- Citrate <-> H2O + cis-Aconitate in the cytosol. citrate hydro-lyase (cis-aconitate-forming) (EC 4.2.1.3, 4.2.1.4), encoded by KMAKEL_11535.
- D-threo-Isocitric acid <-> H2O + cis-Aconitate in the cytosol. isocitrate hydro-lyase (cis-aconitate-forming) (EC 4.2.1.3, 4.2.1.4), encoded by KMAKEL_11535.
- D-erythro-Isocitric acid <-> H2O + cis-Aconitate in the cytosol. isocitrate hydro-lyase (cis-aconitate-forming) (EC 4.2.1.3, 4.2.1.4), encoded by KMAKEL_11535.
- Citrate <-> D-threo-Isocitric acid in the cytosol. citrate hydroxymutase (EC 4.2.1.3, 4.2.1.4), encoded by KMAKEL_11535.
- NADP + D-threo-Isocitric acid -> CO2 + 2-Oxoglutarate + NADPH in the cytosol. Isocitrate:NADP+ oxidoreductase (decarboxylating) (EC 1.1.1.42), encoded by KMAKEL_16150.
- Citrate <-> D-erythro-Isocitric acid in the cytosol. citrate hydroxymutase (EC 4.2.1.3, 4.2.1.4), encoded by KMAKEL_11535.
- NADP + D-erythro-Isocitric acid -> CO2 + 2-Oxoglutarate + NADPH in the cytosol. Isocitrate:NADP+ oxidoreductase (decarboxylating) (EC 1.1.1.42), encoded by KMAKEL_16150.
- L-Malate <-> H2O + Fumarate in the cytosol. (S)-malate hydro-lyase (fumarate-forming) (EC 4.2.1.2), encoded by KMAKEL_05965.
- Fumarate + Menaquinol 8 -> Succinate + Menaquinone 8 in the cytosol. fumarate reductase (EC 1.3.5.1), encoded by (KMAKEL_05360 or KMAKEL_16890) and KMAKEL_10790.
- Succinate + Ubiquinone-8 -> Fumarate + Ubiquinol-8 in the cytosol. fumarate reductase complex (i.e. FRD, involved in anaerobic respiration, repressed in aerobic respiration) (EC 1.3.5.1), encoded by KMAKEL_05360 or KMAKEL_16890.
- Fumarate + 2-Demethylmenaquinol 8 -> Succinate + 2-Demethylmenaquinone 8 in the cytosol. fumarate reductase (EC 1.3.5.1), encoded by (KMAKEL_05360 or KMAKEL_16890) and KMAKEL_10790.
- Succinate + Ubiquinone-6 -> Fumarate + Ubiquinol-6 in the cytosol. Succinic dehydrogenase (EC 1.3.5.1), encoded by KMAKEL_05360 or KMAKEL_16890.
- Fumarate [cytosol] + mql7 [extracellular space] <-> Succinate [cytosol] + Menaquinone 7 [extracellular space]. succinate dehydrogenase (menaquinol 7:0 proton) (EC 1.3.5.1), encoded by (KMAKEL_05360 or KMAKEL_16890) and KMAKEL_10790.
- Fumarate [cytosol] + methymenaquinol 7 [extracellular space] -> Succinate [cytosol] + methylmenaquinone 7 [extracellular space]. succinate dehydrogenase (methylmenaquinol 7: 0proton) (EC 1.3.5.1), encoded by (KMAKEL_05360 or KMAKEL_16890) and KMAKEL_10790.

Subsystem: partial TCA cycle (obligate autotrophs)